# Nitrogen cycle - Moraxella canis
KEGG pathway mcah01310
Organism: Moraxella canis (Prokaryotes > Bacteria > other Gammaproteobacteria > Moraxella)
Derived from the reference map by orthology, which does not show that the pathway is active here.
Only part of this genome's gene assignments is listed here.
Class: Pathway map

[Reactions]
  Nitrate => Nitrite. Nitrite + Acceptor + H2O <=> Nitrate + Reduced acceptor (R00798, EC 1.7.99.-). Catalysed by nitrate reductase / nitrite oxidoreductase, beta subunit: narH (U0021_09215); nitrate reductase gamma subunit: narI (U0021_09225).
  Nitrate => Nitrite. Nitrate + Hydroquinone <=> Nitrite + Quinone + H2O (R09497, EC 1.7.5.1). Catalysed by nitrate reductase / nitrite oxidoreductase, beta subunit: narH; nitrate reductase gamma subunit: narI.
